Energy Production and Conversion in an organism or community that the file does not name
Subsystem of SRR9274579.asm1 (Gibbons-Lab/2021_microbiome_course_data), a genome-scale metabolic model of an organism or community that the file does not name. It holds 4 reactions and 3 genes.
The model file names no subsystems; reactions are grouped by the subsystem or pathway that their identifiers have in BiGG, VMH, KEGG or MetaCyc, so a group may be only a fragment of its pathway.

1. Salicin 6-phosphate glucohydrolase
   H2O + Salicin 6-phosphate <-> 2-(Hydroxymethyl)phenol + Beta D glucose 6 phosphate  (cytosol)
   Genes: k141_634_69

2. Acetolactate synthase, EC 2.2.1.6
   H+ + Pyruvate + Thiamine diphosphate -> CO2 + Hydroxy ethyl Thiamin diphosphate  (cytosol)
   Genes: k141_5_16
   MetaNetX MNXR95272

3. Glyceraldehyde-3-phosphate dehydrogenase
   Glyceraldehyde 3-phosphate + NAD+ + Phosphate -> 3-Phospho-D-glyceroyl phosphate + NADH + H+  (cytosol)
   Genes: k141_1188_198

4. Succinate dehydrogenase dehydrogenase (menaquinone 8 as acceptor)
   FAD + 2 H+ + Menaquinone 7 + Succinate -> FADH2 + Fumarate + Menaquinol 7  (cytosol)

Genes: k141_634_69, k141_5_16, k141_1188_198